Path2Models BMID000000140815: D-Alanine metabolism
Organism: Haemophilus influenzae (strain 86-028NP)
2 reactions and 4 genes.
The model assigns no subsystems; reactions are grouped by the KEGG pathway of their KEGG reaction, so a group may be only a fragment of its pathway. Arrows are two-way because the pipeline did not curate directions.

reaction | equation | compartment | EC | gene rule | PMID
MNXR614_i: D-alanine:D-alanine ligase (ADP-forming) | H(+) + D-alanyl-D-alanine + ADP + phosphate <-> 2 D-alanine zwitterion + ATP | intracellular | 6.3.2.4 | NTHI1308 or MetaCyc_GJ89_1221_MONOMER | -
MNXR626_i: alanine racemase | D-alanine zwitterion <-> L-alanine zwitterion | intracellular | 5.1.1.1 | NTHI1476 or MetaCyc_GJ89_1377_MONOMER | -

Genes: NTHI1308, MetaCyc_GJ89_1221_MONOMER, NTHI1476, MetaCyc_GJ89_1377_MONOMER